One subsystem of SRR9275519.asm1 (Gibbons-Lab/2021_microbiome_course_data), a genome-scale metabolic model of an organism or community that the file does not name: 3 reactions and 2 genes.
The model file names no subsystems; reactions are grouped by the subsystem or pathway that their identifiers have in BiGG, VMH, KEGG or MetaCyc, so a group may be only a fragment of its pathway.

- H2O + Salicin 6-phosphate ⇌ 2-(Hydroxymethyl)phenol + Beta D glucose 6 phosphate in the cytosol. Salicin 6-phosphate glucohydrolase, encoded by k141_25_88.
- Glyceraldehyde 3-phosphate + Nicotinamide adenine dinucleotide + Phosphate → 3-Phospho-D-glyceroyl phosphate + Nicotinamide adenine dinucleotide - reduced + H+ in the cytosol. Glyceraldehyde-3-phosphate dehydrogenase, encoded by k141_26_129.
- ATP + D-Ribulose → ADP + D-Ribulose 5-phosphate + H+ in the cytosol. D-ribulokinase (reversible), no gene assigned.

Subsystem: Energy Production and Conversion